Cardiolipin Biosynthesis CL(a-13:0/18:2(9Z,11Z)/i-22:0/i-12:0) (SMP0043614, PW044518)

Organism: Homo sapiens
Category: Disease

Reactions and transport
1. NADH + Dihydroxyacetone phosphate + Hydrogen Ion => NAD + Glycerol 3-phosphate; enzyme: Glycerol-3-phosphate dehydrogenase [NAD(+)], cytoplasmic (GPD1)
2. Anteisotridecanoyl-CoA + Glycerol 3-phosphate => Coenzyme A + LPA(a-13:0/0:0); enzyme: Glycerol-3-phosphate acyltransferase 1, mitochondrial (GPAM)
3. LPA(a-13:0/0:0) + (9Z,11Z)-Octadecadienoyl-CoA => Coenzyme A + PA(a-13:0/18:2(9Z,11Z)); enzyme: 1-acyl-sn-glycerol-3-phosphate acyltransferase epsilon (AGPAT5)
4. Cytidine triphosphate + PA(a-13:0/18:2(9Z,11Z)) => CDP-DG(a-13:0/18:2(9Z,11Z)) + Pyrophosphate; enzyme: Phosphatidate cytidylyltransferase 2 (CDS2); EC 2.7.7.41
5. CDP-DG(a-13:0/18:2(9Z,11Z)) + Glycerol 3-phosphate => Cytidine monophosphate + PGP(a-13:0/18:2(9Z,11Z)); enzyme: CDP-diacylglycerol--glycerol-3-phosphate 3-phosphatidyltransferase, mitochondrial (PGS1); EC 2.7.8.5
6. Water + PGP(a-13:0/18:2(9Z,11Z)) => PG(a-13:0/18:2(9Z,11Z)) + Phosphate; enzyme: Phosphatidylglycerophosphatase and protein-tyrosine phosphatase 1 (PTPMT1)
7. PG(a-13:0/18:2(9Z,11Z)) + CDP-DG(i-22:0/i-12:0) => Cytidine monophosphate + CL(a-13:0/18:2(9Z,11Z)/i-22:0/i-12:0); enzyme: Cardiolipin synthase (CRLS1)

Linked pathways
Glycolysis via Dihydroxyacetone phosphate

Proteins
Phosphatidate cytidylyltransferase 2 (CDS2, O95674); Cardiolipin synthase (CRLS1, Q9UJA2); CDP-diacylglycerol--glycerol-3-phosphate 3-phosphatidyltransferase, mitochondrial (PGS1, Q32NB8); Glycerol-3-phosphate acyltransferase 1, mitochondrial (GPAM, Q9HCL2); Glycerol-3-phosphate dehydrogenase [NAD(+)], cytoplasmic (GPD1, P21695); Phosphatidylglycerophosphatase and protein-tyrosine phosphatase 1 (PTPMT1, Q8WUK0); 1-acyl-sn-glycerol-3-phosphate acyltransferase epsilon (AGPAT5, Q9NUQ2)

Metabolites
(9Z,11Z)-Octadecadienoyl-CoA; Anteisotridecanoyl-CoA; CDP-DG(a-13:0/18:2(9Z,11Z)); CDP-DG(i-22:0/i-12:0); CL(a-13:0/18:2(9Z,11Z)/i-22:0/i-12:0); Coenzyme A; Cytidine monophosphate; Cytidine triphosphate; Dihydroxyacetone phosphate; Glycerol 3-phosphate; Hydrogen Ion; LPA(a-13:0/0:0); NAD; NADH; PA(a-13:0/18:2(9Z,11Z)); PG(a-13:0/18:2(9Z,11Z)); PGP(a-13:0/18:2(9Z,11Z)); Phosphate; Pyrophosphate; Water

Summary
Cardiolipin (CL) is an important component of the inner mitochondrial membrane where it constitutes about 20% of the total lipid composition. It is essential for the optimal function of numerous enzymes that are involved in mitochondrial energy metabolism. (Wikipedia) Cardiolipin biosynthesis occurs mainly in the mitochondria, but there also exists an alternative synthesis route for CDP-diacylglycerol that takes place in the endoplasmic reticulum. This second route may supplement this pathway. All membrane-localized enzymes are coloured dark green in the image. First, dihydroxyacetone phosphate (or glycerone phosphate) from glycolysis is used by the cytosolic enzyme glycerol-3-phosphate dehydrogenase [NAD(+)] to synthesize sn-glycerol 3-phosphate. Second, the mitochondrial outer membrane enzyme glycerol-3-phosphate acyltransferase esterifies an acyl-group to the sn-1 position of sn-glycerol 3-phosphate to form 1-acyl-sn-glycerol 3-phosphate (lysophosphatidic acid or LPA). Third, the enzyme 1-acyl-sn-glycerol-3-phosphate acyltransferase converts LPA into phosphatidic acid (PA or 1,2-diacyl-sn-glycerol 3-phosphate) by esterifying an acyl-group to the sn-2 position of the glycerol backbone. PA is then transferred to the inner mitochondrial membrane to continue cardiolipin synthesis. Fourth, magnesium-dependent phosphatidate cytidylyltransferase catalyzes the conversion of PA into CDP-diacylglycerol. Fifth, CDP-diacylglycerol--glycerol-3-phosphate 3-phosphatidyltransferase synthesizes phosphatidylglycerophosphate (PGP). Sixth, phosphatidylglycerophosphatase and protein-tyrosine phosphatase dephosphorylates PGP to form phosphatidylglycerol (PG). Last, cardiolipin synthase catalyzes the synthesis of cardiolipin by transferring a phosphatidyl group from a second CDP-diacylglycerol to PG. It requires a divalent metal cation cofactor. Newly synthesized cardiolipins undergo remodeling, a process carried out by the enzyme tafazzin. A mutated tafazzin gene disrupts this post-synthetic remodeling and causes Barth syndrome (BTHS), an X-linked human disease (PMID: 16973164). BTHS patients seem to lack acyl specificity and consequently, many potential cardiolipin species can exist (PMID: 16226238).

References
PMID 16678169, PMID 21173190, PMID 22409430, PMID 18238778, PMID 16460752, PMID 24549054, PMID 7772607, PMID 14702039, PMID 17974005